Folate biosynthesis in Arcobacter nitrofigilis DSM 7299
Subsystem of KBase model GCF_000092245.1, a genome-scale metabolic model of Arcobacter nitrofigilis DSM 7299. It holds 15 reactions and 11 genes.
The model file names no subsystems; reactions are grouped by the subsystem or pathway that their identifiers have in BiGG, VMH, KEGG or MetaCyc, so a group may be only a fragment of its pathway.

1. 5,6,7,8-tetrahydrobiopterin:NAD+ oxidoreductase, EC 1.5.1.34, 1.6.99.7
   NADH + H+ + Dihydrobiopterin ⇌ NAD + Tetrahydrobiopterin  (cytosol)
   Genes: ARNIT_RS07945
   KEGG R01793

2. 5,6,7,8-tetrahydrobiopterin:NADP+ oxidoreductase, EC 1.5.1.34
   NADPH + H+ + Dihydrobiopterin ⇌ NADP + Tetrahydrobiopterin  (cytosol)
   Genes: ARNIT_RS07945
   KEGG R01794

3. chorismate:L-glutamine aminotransferase, EC 2.6.1.85
   L-Glutamine + Chorismate ⇌ L-Glutamate + ADC  (cytosol)
   Genes: ARNIT_RS13270 or ARNIT_RS13270 or ARNIT_RS13865
   KEGG R01716

4. 7,8-dihydropteroate:L-glutamate ligase (ADP-forming), EC 6.3.2.12, 6.3.2.17
   ATP + L-Glutamate + Dihydropteroate → ADP + Phosphate + H+ + Dihydrofolate  (cytosol)
   Genes: ARNIT_RS03295
   KEGG R02237

5. Tetrahydrofolate:L-glutamate gamma-ligase (ADP-forming), EC 6.3.2.17
   ATP + L-Glutamate + Tetrahydrofolate → ADP + Phosphate + H+ + THF-L-glutamate  (cytosol)
   Genes: ARNIT_RS03295
   KEGG R00942

6. 4-amino-4-deoxychorismate pyruvate-lyase, EC 4.1.3.38
   ADC → Pyruvate + H+ + ABEE  (cytosol)
   Genes: ARNIT_RS13850
   KEGG R05553

7. 2-amino-4-hydroxy-6-hydroxymethyl-7,8-dihydropteridine-diphosphate:4-aminobenzoate 2-amino-4-hydroxydihydropteridine-6-methenyltransferase, EC 2.5.1.15
   ABEE + 2-Amino-4-hydroxy-6-hydroxymethyl-7-8-dihydropteridinediphosphate → PPi + H+ + Dihydropteroate  (cytosol)
   Genes: ARNIT_RS08620
   KEGG R03067

8. 2-amino-4-hydroxy-6-hydroxymethyl-7,8-dihydropteridine:4-aminobenzoate 2-amino-4-hydroxydihydropteridine-6-methenyltransferase, EC 2.5.1.15
   ABEE + 6-hydroxymethyl dihydropterin ⇌ H2O + Dihydropteroate  (cytosol)
   Genes: ARNIT_RS08620
   KEGG R03066

9. GTP 8,9-hydrolase, EC 3.5.4.16
   H2O + GTP → Formamidopyrimidine nucleoside triphosphate  (cytosol)
   Genes: ARNIT_RS12040
   KEGG R00428

10. formamidopyrimidine nucleoside triphosphate amidohydrolase, EC 3.5.4.16
   H2O + Formamidopyrimidine nucleoside triphosphate ⇌ Formate + H+ + 2,5-Diaminopyrimidine nucleoside triphosphate  (cytosol)
   Genes: ARNIT_RS12040
   KEGG R05046

11. 2,5-Diaminopyrimidine nucleoside triphosphate mutase, EC 3.5.4.16
   2,5-Diaminopyrimidine nucleoside triphosphate ⇌ 2,5-Diamino-6-(5'-triphosphoryl-3',4'-trihydroxy-2'-oxopentyl)- amino-4-oxopyrimidine  (cytosol)
   Genes: ARNIT_RS12040
   KEGG R05048

12. 2-Amino-4-hydroxy-6-(erythro-1,2,3-trihydroxypropyl) dihydropteridine triphosphate hydrolase, EC 3.5.4.16
   2,5-Diamino-6-(5'-triphosphoryl-3',4'-trihydroxy-2'-oxopentyl)- amino-4-oxopyrimidine → H2O + 7,8-Dihydroneopterin 3'-triphosphate  (cytosol)
   Genes: ARNIT_RS12040
   KEGG R04639

13. 2-Amino-4-hydroxy-6-(erythro-1,2,3-trihydroxypropyl) dihydropteridine triphosphate phosphohydrolase (alkaline optimum), EC 3.1.3.1
   3 H2O + 7,8-Dihydroneopterin 3'-triphosphate → 3 Phosphate + 3 H+ + Dihydroneopterin  (cytosol)
   Genes: ARNIT_RS15580 and ARNIT_RS07470
   KEGG R04620

14. 2-amino-4-hydroxy-6-(D-erythro-1,2,3-trihydroxypropyl)-7,8-dihydropteridine glycolaldehyde-lyase, EC 4.1.2.25
   Dihydroneopterin ⇌ Glycolaldehyde + 6-hydroxymethyl dihydropterin  (cytosol)
   Genes: ARNIT_RS02360
   KEGG R03504

15. ATP:2-amino-4-hydroxy-6-hydroxymethyl-7,8-dihydropteridine 6'-pyrophosphotransferase, EC 2.7.6.3
   ATP + 6-hydroxymethyl dihydropterin ⇌ AMP + H+ + 2-Amino-4-hydroxy-6-hydroxymethyl-7-8-dihydropteridinediphosphate  (cytosol)
   Genes: ARNIT_RS03735
   KEGG R03503